Transport, Outer Membrane Porin in Zymomonas mobilis subsp. mobilis ZM4 = ATCC 31821
Subsystem of iZM4_478 (cnapy-org/CNApy-projects), a genome-scale metabolic model of Zymomonas mobilis subsp. mobilis ZM4 = ATCC 31821. It holds 76 reactions.
The model file names no subsystems; reactions are grouped by the subsystem or pathway that their identifiers have in BiGG, VMH, KEGG or MetaCyc, so a group may be only a fragment of its pathway.

- L-alanine-D-glutamate-meso-2,6-diaminoheptanedioate [extracellular] ⇌ L-alanine-D-glutamate-meso-2,6-diaminoheptanedioate [periplasm]. LalaDgluMdap (tripeptide) transport via diffusion (extracellular to periplasm), no gene assigned.
- L-alanine-D-glutamate-meso-2,6-diaminoheptanedioate-D-alanine [extracellular] ⇌ L-alanine-D-glutamate-meso-2,6-diaminoheptanedioate-D-alanine [periplasm]. LalaDgluMdapDala (pentapeptide) transport via diffusion (extracellular to periplasm), no gene assigned.
- Acetaldehyde [extracellular] ⇌ Acetaldehyde [periplasm]. acetaldehyde transport via diffusion (extracellular to periplasm), no gene assigned.
- Acetate [extracellular] ⇌ Acetate [periplasm]. Acetate transport via diffusion (extracellular to periplasm), no gene assigned.
- Adenine [extracellular] ⇌ Adenine [periplasm]. adenine transport via diffusion (extracellular to periplasm), no gene assigned.
- N-Acetyl-D-glucosamine(anhydrous)N-Acetylmuramic acid [extracellular] ⇌ N-Acetyl-D-glucosamine(anhydrous)N-Acetylmuramic acid [periplasm]. GlcNAc-anhMurNAc transport via diffusion (extracellular to periplasm), no gene assigned.
- L-Arginine [extracellular] ⇌ L-Arginine [periplasm]. L-arginine transport via diffusion (extracellular to periplasm), no gene assigned.
- L-Asparagine [extracellular] ⇌ L-Asparagine [periplasm]. L-asparagine transport via diffusion (extracellular to periplasm), no gene assigned.
- L-Aspartate [extracellular] ⇌ L-Aspartate [periplasm]. L-aspartate transport via diffusion (extracellular to periplasm), no gene assigned.
- Biotin [extracellular] ⇌ Biotin [periplasm]. Biotin transport via diffusion (extracellular to periplasm), no gene assigned.
- butanesulfonate [extracellular] ⇌ butanesulfonate [periplasm]. butanesulfonate transport via diffusion (extracellular to periplasm), no gene assigned.
- Calcium [extracellular] ⇌ Calcium [periplasm]. calcium (Ca+2) transport via diffusion (extracellular to periplasm) (EC 3.6.3.8), no gene assigned.
- Cadmium [extracellular] ⇌ Cadmium [periplasm]. cadmium (Cd+2) transport via diffusion (extracellular to periplasm), no gene assigned.
- Cys-Gly [extracellular] ⇌ Cys-Gly [periplasm]. L-Cysteinylglycine transport via diffusion (extracellular to periplasm), no gene assigned.
- Choline [extracellular] ⇌ Choline [periplasm]. choline transport via diffusion (extracellular to periplasm), no gene assigned.
- Chloride [extracellular] ⇌ Chloride [periplasm]. chloride (Cl-1) transport via diffusion (extracellular to periplasm), no gene assigned.
- CO2 [extracellular] ⇌ CO2 [periplasm]. CO2 transport via diffusion (extracellular to periplasm), no gene assigned.
- Co2+ [extracellular] ⇌ Co2+ [periplasm]. cobalt (Co+2) transport via diffusion (extracellular to periplasm), no gene assigned.
- Cu+ [extracellular] ⇌ Cu+ [periplasm]. copper (Cu+1) transport via diffusion (extracellular to periplasm), no gene assigned.
- Cyanate [extracellular] ⇌ Cyanate [periplasm]. Cyanate transport via diffusion (extracellular to periplasm), no gene assigned.
- Ethanolamine [extracellular] ⇌ Ethanolamine [periplasm]. ethanolamine transport via diffusion (extracellular), no gene assigned.
- ethanesulfonate [extracellular] ⇌ ethanesulfonate [periplasm]. ethanesulfonate transport via diffusion (extracellular to periplasm), no gene assigned.
- Ethanol [extracellular] ⇌ Ethanol [periplasm]. ethanol transport via diffusion (extracellular to periplasm), no gene assigned.
- Formaldehyde [extracellular] ⇌ Formaldehyde [periplasm]. formaldehyde transport via diffusion (extracellular to periplasm), no gene assigned.
- Fe2+ [extracellular] ⇌ Fe2+ [periplasm]. iron (II) transport via diffusion (extracellular to periplasm), no gene assigned.
- Fe3+ [extracellular] ⇌ Fe3+ [periplasm]. iron (III) transport via diffusion (extracellular to periplasm), no gene assigned.
- D-Fructose [extracellular] ⇌ D-Fructose [periplasm]. fructose transport via diffusion (extracellular to periplasm), no gene assigned.
- sn-Glycero-3-phosphocholine [extracellular] ⇌ sn-Glycero-3-phosphocholine [periplasm]. glycero-3-phosphocholine transport via diffusion (extracellular to periplasm), no gene assigned.
- sn-Glycero-3-phosphoethanolamine [extracellular] ⇌ sn-Glycero-3-phosphoethanolamine [periplasm]. glycero-3-phosphoethanolamine transport via diffusion (extracellular to periplasm), no gene assigned.
- Glycerophosphoglycerol [extracellular] ⇌ Glycerophosphoglycerol [periplasm]. glycerophoglycerol transport via diffusion (extracellular to periplasm), no gene assigned.
- sn-Glycero-3-phospho-1-inositol [extracellular] ⇌ sn-Glycero-3-phospho-1-inositol [periplasm]. glycero-3-phospho-1-inositol transport via diffusion (extracellular to periplasm), no gene assigned.
- Glycerophosphoserine [extracellular] ⇌ Glycerophosphoserine [periplasm]. glycerophosphserine transport via diffusion (extracellular to periplasm), no gene assigned.
- beta D-Galactose [extracellular] ⇌ beta D-Galactose [periplasm]. beta D-galactose transport via diffusion (extracellular to periplasm), no gene assigned.
- D-Galactose [extracellular] ⇌ D-Galactose [periplasm]. D-galactose transport via diffusion (extracellular to periplasm), no gene assigned.
- GDP [extracellular] ⇌ GDP [periplasm]. GDP transport via diffusion (extracellular to periplasm), no gene assigned.
- D-Gluconate [extracellular] ⇌ D-Gluconate [periplasm]. D-gluconate transport via diffusion (extracellular to periplasm), no gene assigned.
- D-Glucose [extracellular] ⇌ D-Glucose [periplasm]. glucose transport via diffusion (extracellular to periplasm), no gene assigned.
- L-Glutamine [extracellular] ⇌ L-Glutamine [periplasm]. L-glutamine transport via diffusion (extracellular to periplasm), no gene assigned.
- L-Glutamate [extracellular] ⇌ L-Glutamate [periplasm]. L-glutamate transport via diffusion (extracellular to periplasm), no gene assigned.
- Glycerol 3-phosphate [extracellular] ⇌ Glycerol 3-phosphate [periplasm]. Glycerol-3-phosphate transport via diffusion (extracellular to periplasm), no gene assigned.
- Glycerol [extracellular] ⇌ Glycerol [periplasm]. glycerol transport via diffusion (extracellular to periplasm), no gene assigned.
- Reduced glutathione [extracellular] ⇌ Reduced glutathione [periplasm]. glutathione transport via diffusion (extracellular to periplasm), no gene assigned.
- GTP [extracellular] ⇌ GTP [periplasm]. GTP transport via diffusion (extracellular to periplasm), no gene assigned.
- H2O [extracellular] ⇌ H2O [periplasm]. H2O transport via diffusion (extracellular to periplasm), spontaneous (no gene).
- Hydrogen sulfide [extracellular] ⇌ Hydrogen sulfide [periplasm]. h2s transport via diffusion (extracellular to periplasm), no gene assigned.
- H2 [extracellular] ⇌ H2 [periplasm]. hydrogen transport via diffusion (extracellular to periplasm), no gene assigned.
- H+ [extracellular] ⇌ H+ [periplasm]. proton transport via diffusion (extracellular to periplasm), no gene assigned.
- myo-Inositol [extracellular] ⇌ myo-Inositol [periplasm]. inositol transport via diffusion (extracellular to periplasm), no gene assigned.
- Isethionic acid [extracellular] ⇌ Isethionic acid [periplasm]. isethionate transport via diffusion (extracellular to periplasm), no gene assigned.
- potassium [extracellular] ⇌ potassium [periplasm]. potassium transport via diffusion (extracellular to periplasm), no gene assigned.
- L-alanine-D-glutamate [extracellular] ⇌ L-alanine-D-glutamate [periplasm]. L-alanyl-D-glutamate transport via diffusion (extracellular to periplasm), no gene assigned.
- L-alanine-L-glutamate [extracellular] ⇌ L-alanine-L-glutamate [periplasm]. L-alanyl-L-glutamate transport via diffusion (extracellular to periplasm), no gene assigned.
- L-Lysine [extracellular] ⇌ L-Lysine [periplasm]. L-lysine transport via diffusion (extracellular to periplasm), no gene assigned.
- Methanol [extracellular] ⇌ Methanol [periplasm]. Methanol transport via diffusion (extracellular to periplasm), no gene assigned.
- magnesium [extracellular] ⇌ magnesium [periplasm]. magnesium (Mg+2) transport via diffusion (extracellular to periplasm), no gene assigned.
- Molybdate [extracellular] ⇌ Molybdate [periplasm]. molybdate transport via diffusion (extracellular to periplasm), no gene assigned.
- methanesulfonate [extracellular] ⇌ methanesulfonate [periplasm]. methanesulfonate transport via diffusion (extracellular to periplasm), no gene assigned.
- Nitrous oxide [extracellular] ⇌ Nitrous oxide [periplasm]. nitrious oxide transport via diffusion (extracellular to periplasm), no gene assigned.
- Sodium [extracellular] ⇌ Sodium [periplasm]. sodium transport via diffusion (extracellular to periplasm), no gene assigned.
- Ammonium [extracellular] ⇌ Ammonium [periplasm]. ammonia transport via diffusion (extracellular to periplasm), no gene assigned.
- nickel [extracellular] ⇌ nickel [periplasm]. nickel transport via diffusion (extracellular to periplasm), no gene assigned.
- NMN [extracellular] ⇌ NMN [periplasm]. NMN transport via diffusion (extracellular to periplasm), no gene assigned.
- Nitric oxide [extracellular] ⇌ Nitric oxide [periplasm]. nitric oxide transport via diffusion (extracellular to periplasm), no gene assigned.
- O2 [extracellular] ⇌ O2 [periplasm]. oxygen transport via diffusion (extracellular to periplasm), no gene assigned.
- Phosphate [extracellular] ⇌ Phosphate [periplasm]. phosphate transport via diffusion (extracellular to periplasm), no gene assigned.
- (R)-Pantothenate [extracellular] ⇌ (R)-Pantothenate [periplasm]. (R)-Pantothenate transport, no gene assigned.
- D-Sorbitol [extracellular] ⇌ D-Sorbitol [periplasm]. D-sorbitol transport via diffusion (extracellular to periplasm), no gene assigned.
- L-Serine [extracellular] ⇌ L-Serine [periplasm]. L-serine transport via diffusion (extracellular to periplasm), no gene assigned.
- Shikimate [periplasm] ⇌ Shikimate [extracellular]. shikimate transport, no gene assigned.
- sulfur dioxide [extracellular] ⇌ sulfur dioxide [periplasm]. SO2 transport via diffusion (extracellular to periplasm), no gene assigned.
- Sulfate [extracellular] ⇌ Sulfate [periplasm]. sulfate transport via diffusion (extracellular to periplasm), no gene assigned.
- Succinate [extracellular] ⇌ Succinate [periplasm]. succinate transport via diffusion (extracellular to periplasm), no gene assigned.
- sulfoacetate [extracellular] ⇌ sulfoacetate [periplasm]. sulfoaceate transport via diffusion (extracellular to periplasm), no gene assigned.
- Thiamin [extracellular] ⇌ Thiamin [periplasm]. Thiamine transport via diffusion (extracellular to periplasm), no gene assigned.
- D-Xylose [extracellular] ⇌ D-Xylose [periplasm]. D-xylose transport via diffusion (extracellular to periplasm), no gene assigned.
- Fumerate [extracellular] ⇌ Fumerate [periplasm]. Fumerate transport via diffusion (extracellular to periplasm), no gene assigned.